# Flagellar assembly - Acinetobacter baumannii AB5075-UW
KEGG pathway aban02040
Organism: Acinetobacter baumannii AB5075-UW (Prokaryotes > Bacteria > other Gammaproteobacteria > Acinetobacter)
The steps and any description are KEGG's general ones. This genome's genes are matched to them by orthology.
Class: Cellular Processes > Cell motility

## Genes
* rpoD (ABUW_0862): (GenBank) RNA polymerase sigma factor sigma-70 [K03086]
* rpoN (ABUW_3253): (GenBank) RNA polymerase sigma-54 factor [K03092]
